One subsystem of AGORA2 Escherichia coli 2846750, a genome-scale metabolic model of Escherichia coli 2846750, version 2.01: 39 reactions and 36 genes.

- CMP + 2 H+ + Plasmenylethanolamine <-> 1-Alkenyl-2-acylglycerol + CDP-ethanolamine(1-) in the cytosol. R07384, encoded by WP_000964131.1 or EC2846750_RS00395. MetaNetX MNXR17268.
- Ethanolamine -> Acetaldehyde + Ammonium in the cytosol. Ethanolamine ammonia-lyase (EC 4.3.1.7), encoded by EC2846750_RS13135 or (WP_000372316.1 or EC2846750_RS13130) or (EC2846750_RS07865 or WP_000423743.1). Rhea 15316; KEGG R00749; MetaNetX MNXR97968.
- Ethanolamine + phosphate -> (2-Aminoethyl)phosphonate + Hydrogen peroxide in the cytosol. Ethanolamine phosphorylase (EC 4.99.1.-), encoded by EC2846750_RS18290. MetaNetX MNXR15609.
- Acetyl-CoA + D-Glucosamine 1-phosphate -> N-Acetyl-D-glucosamine 1-phosphate + CoA + H+ in the cytosol. glucosamine-1-phosphate N-acetyltransferase (EC 2.3.1.157), encoded by 1116126.3.4059_5_4.peg. MetaNetX MNXR2417.
- ATP + Ammonium + Undecaprenyl-diphospho-N-acetylmuramoyl-(N-acetylglucosamine)-L-alanyl-D-glutamyl-L-lysyl-D-alanyl-D-alanine -> ADP + H+ + phosphate + Undecaprenyl-diphospho-N-acetylmuramoyl-(N-acetylglucosamine)-L-alanyl-D-glutaminyl-L-lysyl-D-alanyl-D-alanine in the cytosol. glutamine synthetase (uaaAgld) (EC 6.3.1.2), encoded by EC2846750_RS21185. MetaNetX MNXR83019.
- 3-hydroxyadipyl-CoA + NAD+ -> 2 H+ + NADH + 3-Oxoadipyl-CoA in the cytosol. 3-hydroxybutyryl-CoA dehydrogenase (EC 1.1.1.157), no gene assigned.
- Glycerol 3-phosphate + fa6coa,Iso-C16:0 CoA Isohexadecanoyl-CoA <-> 1-hexadecanoyl-sn-glycerol 3-phosphate + CoA in the cytosol. Hexadecanoyl(palmitoyl)-glycerol-3-phosphate O-acyltransferase, encoded by (EC2846750_RS22395 or WP_004097615.1) or (EC2846750_RS05535 and EC2846750_RS16745). MetaNetX MNXR80496.
- D-Glucosamine 1-phosphate <-> D-Glucosamine 6-phosphate in the cytosol. phosphoglucosamine mutase (EC 5.4.2.10), encoded by 1116126.3.3427_3.peg. MetaNetX MNXR4183.
- Glycerol 3-phosphate + Stearoyl-CoA (n-C18:0CoA) -> 1-octadecanoyl-sn-glycerol 3-phosphate + CoA in the cytosol. Stearoyl-glycerol-3-phosphate O-acyltransferase, encoded by (WP_004097615.1 or EC2846750_RS22395) or (EC2846750_RS16745 and EC2846750_RS05535). MetaNetX MNXR92341.
- Glycerol 3-phosphate + Tetradecanoyl-CoA (n-C14:0CoA) <-> 1-tetradecanoyl-sn-glycerol 3-phosphate + CoA in the cytosol. Tetradecanoyl-CoA(myristoyl)-glycerol-3-phosphate O-acyltransferase, encoded by (WP_004097615.1 or EC2846750_RS22395) or (EC2846750_RS16745 and EC2846750_RS05535). MetaNetX MNXR28660.
- dTDP-4-dehydro-6-deoxy-alpha-D-glucose(2-) + L-glutamate -> 2-Oxoglutarate + dTDP-4-amino-4,6-dideoxy-D-galactose in the cytosol. dTDP-4-amino-4,6-dideoxy-D-glucose transaminase (EC 2.6.1.59), encoded by EC2846750_RS20800. MetaNetX MNXR76035.
- Acetyl-CoA + dTDP-4-amino-4,6-dideoxy-D-galactose -> CoA + dTDP-4-acetamido-4,6-dideoxy-D-galactose + H+ in the cytosol. dTDP-4-amino-4,6-dideoxy-D-glucose acetyltransferase (EC 2.3.1.210), encoded by EC2846750_RS20795. MetaNetX MNXR94268.
- dTDP-4-dehydro-6-deoxy-alpha-D-glucose(2-) -> dTDP-4-dehydro-6-deoxy-L-mannose(2-) in the cytosol. DTDP-4-Dehydrorhamnose 3, 5-Epimerase (EC 5.1.3.13), no gene assigned. MetaNetX MNXR74752.
- Myristoyllipoteichoic acid (n=24), linked, unsubstituted + 24 UDP-N-acetyl-alpha-D-glucosamine(2-) <-> 24 H+ + Myristoyllipoteichoic acid (n=24), linked, N-acetyl-D-glucosamine + 24 UDP in the cytosol. myristoyl-lipoteichoic acid synthesis (n=24), linked, N-acetylglucosamine substituted (EC 2.7.8.-), encoded by EC2846750_RS20765. MetaNetX MNXR67455.
- Palmitoyllipoteichoic acid (n=24), linked, unsubstituted + 24 UDP-N-acetyl-alpha-D-glucosamine(2-) <-> 24 H+ + Palmitoyllipoteichoic acid (n=24), linked, N-acetyl-D-glucosamine + 24 UDP in the cytosol. palmitoyl-lipoteichoic acid synthesis (n=24), linked, N-acetylglucosamine substituted (EC 2.7.8.-), encoded by EC2846750_RS20765. MetaNetX MNXR67454.
- Stearoyllipoteichoic acid (n=24), linked, unsubstituted + 24 UDP-N-acetyl-alpha-D-glucosamine(2-) <-> 24 H+ + Stearoyllipoteichoic acid (n=24), linked, N-acetyl-D-glucosamine + 24 UDP in the cytosol. stearoyl-lipoteichoic acid synthesis (n=24), linked, N-acetylglucosamine substituted (EC 2.7.8.-), encoded by EC2846750_RS20765. MetaNetX MNXR67456.
- Anteisopentadecanoyllipoteichoic acid (n=24), linked, unsubstituted + 24 UDP-N-acetyl-alpha-D-glucosamine(2-) <-> Anteisopentadecanoyllipoteichoic acid (n=24), linked, N-acetyl-D-glucosamine + 24 H+ + 24 UDP in the cytosol. anteisopentadecanoyl-lipoteichoic acid synthesis (n=24), linked, N-acetylglucosamine substituted (EC 2.7.8.-), encoded by EC2846750_RS20765. MetaNetX MNXR67461.
- Anteisoheptadecanoyllipoteichoic acid (n=24), linked, unsubstituted + 24 UDP-N-acetyl-alpha-D-glucosamine(2-) <-> Anteisoheptadecanoyllipoteichoic acid (n=24), linked, N-acetyl-D-glucosamine + 24 H+ + 24 UDP in the cytosol. anteisoheptadecanoyl-lipoteichoic acid synthesis (n=24), linked, N-acetylglucosamine substituted (EC 2.7.8.-), encoded by EC2846750_RS20765. MetaNetX MNXR67458.
- Isotetradecanoyllipoteichoic acid (n=24), linked, unsubstituted + 24 UDP-N-acetyl-alpha-D-glucosamine(2-) <-> 24 H+ + Isotetradecanoyllipoteichoic acid (n=24), linked, N-acetyl-D-glucosamine + 24 UDP in the cytosol. isotetradecanoyl-lipoteichoic acid synthesis (n=24), linked, N-acetylglucosamine substituted (EC 2.7.8.-), encoded by EC2846750_RS20765. MetaNetX MNXR67459.
- Isopentadecanoyllipoteichoic acid (n=24), linked, unsubstituted + 24 UDP-N-acetyl-alpha-D-glucosamine(2-) <-> 24 H+ + Isopentadecanoyllipoteichoic acid (n=24), linked, N-acetyl-D-glucosamine + 24 UDP in the cytosol. isopentadecanoyl-lipoteichoic acid synthesis (n=24), linked, N-acetylglucosamine substituted (EC 2.7.8.-), encoded by EC2846750_RS20765. MetaNetX MNXR67460.
- Isohexadecanoyllipoteichoic acid (n=24), linked, unsubstituted + 24 UDP-N-acetyl-alpha-D-glucosamine(2-) <-> 24 H+ + Isohexadecanoyllipoteichoic acid (n=24), linked, N-acetyl-D-glucosamine + 24 UDP in the cytosol. isohexadecanoyl-lipoteichoic acid synthesis (n=24), linked, N-acetylglucosamine substituted (EC 2.7.8.-), encoded by EC2846750_RS20765. MetaNetX MNXR67462.
- Isoheptadecanoyllipoteichoic acid (n=24), linked, unsubstituted + 24 UDP-N-acetyl-alpha-D-glucosamine(2-) <-> 24 H+ + Isoheptadecanoyllipoteichoic acid (n=24), linked, N-acetyl-D-glucosamine + 24 UDP in the cytosol. isoheptadecanoyl-lipoteichoic acid synthesis (n=24), linked, N-acetylglucosamine substituted (EC 2.7.8.-), encoded by EC2846750_RS20765. MetaNetX MNXR67457.
- H+ + NADPH + UDP-N-acetyl-3-O-(1-carboxyvinyl)-D-glucosamine -> NADP+ + UDP-N-acetylmuramate in the cytosol. UDP-N-acetylenolpyruvoylglucosamine reductase (EC 1.1.1.158), encoded by WP_001016699.1 or EC2846750_RS22170. MetaNetX MNXR55988.
- L-alanine + ATP + UDP-N-acetylmuramate -> ADP + H+ + phosphate + UDP-N-acetylmuramoyl-L-alanine in the cytosol. UDP-N-acetylmuramoyl-L-alanine synthetase (EC 6.3.2.8), encoded by EC2846750_RS00415 or (WP_000919231.1 or WP_000044843.1). MetaNetX MNXR55986.
- ATP + D-Glutamate + UDP-N-acetylmuramoyl-L-alanine -> ADP + H+ + phosphate + UDP-N-acetylmuramoyl-L-alanyl-D-glutamate in the cytosol. UDP-N-acetylmuramoyl-L-alanyl-D-glutamate synthetase (EC 6.3.2.9), encoded by EC2846750_RS00400. MetaNetX MNXR5205.
- ATP + L-lysine + UDP-N-acetylmuramoyl-L-alanyl-D-glutamate <-> ADP + H+ + phosphate + UDP-N-acetylmuramoyl-L-alanyl-alpha-D-glutamyl-L-lysine in the cytosol. UDP-N-acetylmuramoyl-L-alanyl-D-glutamate:L-lysine ligase, encoded by EC2846750_RS15460 or WP_001416800.1.
- meso-2,6-Diaminoheptanedioate + ATP + UDP-N-acetylmuramoyl-L-alanyl-D-glutamate -> ADP + H+ + phosphate + UDP-N-acetylmuramoyl-L-alanyl-D-gamma-glutamyl-meso-2,6-diaminopimelate in the cytosol. UDP-N-acetylmuramoyl-L-alanyl-D-glutamyl-meso-2,6-diaminopimelate synthetase (EC 6.3.2.13), encoded by EC2846750_RS00385. MetaNetX MNXR5186.
- D-Alanyl-D-alanine + ATP + UDP-N-acetylmuramoyl-L-alanyl-D-gamma-glutamyl-meso-2,6-diaminopimelate -> ADP + H+ + phosphate + UDP-N-acetylmuramoyl-L-alanyl-D-glutamyl-meso-2,6-diaminopimeloyl-D-alanyl-D-alanine in the cytosol. UDP-N-acetylmuramoyl-L-alanyl-D-glutamyl-meso-2,6-diaminopimeloyl-D-alanyl-D-alanine synthetase (EC 6.3.2.15), no gene assigned. MetaNetX MNXR5251.
- Undecaprenyl phosphate + UDP-N-acetylmuramoyl-L-alanyl-D-glutamyl-meso-2,6-diaminopimeloyl-D-alanyl-D-alanine -> Undecaprenyl-diphospho-N-acetylmuramoyl-L-alanyl-D-glutamyl-meso-2,6-diaminopimeloyl-D-alanyl-D-alanine + UMP in the cytosol. phospho-N-acetylmuramoyl-pentapeptide-transferase (meso-2,6-diaminopimelate) (EC 2.7.8.13), encoded by WP_000964131.1 or EC2846750_RS00395. MetaNetX MNXR4101.
- UDP-N-acetyl-alpha-D-glucosamine(2-) + Undecaprenyl-diphospho-N-acetylmuramoyl-L-alanyl-D-glutamyl-meso-2,6-diaminopimeloyl-D-alanyl-D-alanine -> H+ + Undecaprenyl-diphospho-N-acetylmuramoyl-(N-acetylglucosamine)-L-ala-D-glu-meso-2,6-diaminopimeloyl-D-ala-D-ala + UDP in the cytosol. UDP-N-acetylglucosamine-N-acetylmuramyl-(pentapeptide)pyrophosphoryl-undecaprenol N-acetylglucosamine transferase (EC 2.4.1.227), encoded by WP_000016559.1 or EC2846750_RS00410. MetaNetX MNXR55985.
- ATP + Ammonium + Undecaprenyl-diphospho-N-acetylmuramoyl-(N-acetylglucosamine)-L-ala-D-glu-meso-2,6-diaminopimeloyl-D-ala-D-ala -> ADP + H+ + phosphate + Undecaprenyl-diphospho-N-acetylmuramoyl-(N-acetylglucosamine)-L-alanyl-D-glutaminyl-meso-2,6-diaminopimeloyl-D-alanyl-D-alanine in the cytosol. glutamine synthetase (uaagmda) (EC 6.3.1.2), encoded by EC2846750_RS21185. MetaNetX MNXR83021.
- Peptidoglycan polymer (n-1 subunits) + H+ + Undecaprenyl-diphospho-N-acetylmuramoyl-(N-acetylglucosamine)-L-ala-D-glu-meso-2,6-diaminopimeloyl-D-ala-D-ala -> Peptidoglycan polymer (n subunits) + CO2 + Undecaprenyl diphosphate in the cytosol. Peptidoglycan subunit synthesis, encoded by EC2846750_RS18425 or EC2846750_RS00710. MetaNetX MNXR67415.
- H2O + Undecaprenyl diphosphate -> H+ + phosphate + Undecaprenyl phosphate in the cytosol. undecaprenyl-diphosphatase (EC 3.6.1.27), encoded by WP_001295291.1 or WP_001510396.1 or EC2846750_RS16735. MetaNetX MNXR55989.
- UDP-N-acetyl-alpha-D-glucosamine(2-) + Undecaprenyl phosphate -> UMP + Undecaprenyl diphospho N-acetyl-glucosamine in the cytosol. UDP-N-acetylglucosamine:undecaprenylphosphate N-acetylglucosamine -1-phosphate transferase (EC 2.7.8.33), encoded by EC2846750_RS20765. MetaNetX MNXR81467.
- UDP-N-acetylmuramoyl-L-alanyl-gamma-D-glutamyl-L-lysyl-D-alanyl-D-alanine + Undecaprenyl phosphate -> Undecaprenyl-diphospho-N-acetylmuramoyl-L-alanyl-gamma-D-glutamyl-L-lysyl-D-alanyl-D-alanine + UMP in the cytosol. phospho-N-acetylmuramoyl-pentapeptide-transferase (gamma-glutamate) (EC 2.7.8.13), encoded by WP_000964131.1 or EC2846750_RS00395. MetaNetX MNXR55822.
- Undecaprenyl-diphospho-N-acetylmuramoyl-L-alanyl-gamma-D-glutamyl-L-lysyl-D-alanyl-D-alanine + UDP-N-acetyl-alpha-D-glucosamine(2-) -> H+ + Undecaprenyl-diphospho-N-acetylmuramoyl-(N-acetylglucosamine)-L-alanyl-gamma-D-glutamyl-L-lysyl-D-alanyl-D-alanine + UDP in the cytosol. UDP-N-acetylglucosamine-N-acetylmuramyl-(pentapeptide)pyrophosphoryl-undecaprenol N-acetylglucosamine transferase (EC 2.4.1.227), encoded by WP_000016559.1 or EC2846750_RS00410. MetaNetX MNXR55984.
- ATP + Ammonium + Undecaprenyl-diphospho-N-acetylmuramoyl-(N-acetylglucosamine)-L-alanyl-gamma-D-glutamyl-L-lysyl-D-alanyl-D-alanine -> ADP + H+ + phosphate + Undecaprenyl-diphospho-N-acetylmuramoyl-(N-acetylglucosamine)-L-alanyl-D-isoglutaminyl-L-lysyl-D-alanyl-D-alanine in the cytosol. glutamine synthetase (uaaGgla) (EC 6.3.1.2), encoded by EC2846750_RS21185. MetaNetX MNXR83020.
- Farnesyl diphosphate + 8 Isopentenyl diphosphate -> 8 Diphosphate + Undecaprenyl diphosphate in the cytosol. Undecaprenyl diphosphate synthase (EC 2.5.1.31), encoded by EC2846750_RS00825. MetaNetX MNXR55990.
- 2-Octaprenyl-6-methoxy-1,4-benzoquinone + S-Adenosyl-L-methionine -> 2-Octaprenyl-3-methyl-6-methoxy-1,4-benzoquinone + S-Adenosyl-L-homocysteine + H+ in the cytosol. URFGTT (EC 2.1.1.-), encoded by 1116126.3.4159_13.peg. MetaNetX MNXR56039.

Subsystem: Cell wall biosynthesis